# De Novo Triacylglycerol Biosynthesis TG(22:1(13Z)/18:2(9Z,12Z)/20:4(5Z,8Z,11Z,14Z)) (PW157804)

Organism: Bos taurus
Category: Metabolic
Propagated by homology from PW024488

## Summary
A triglyceride (TG, triacylglycerol, TAG, or triacylglyceride) is an ester derived from glycerol and three fatty acids. Triglycerides are the main constituents of body fat in humans and other animals, as well as vegetable fat. They are also present in the blood to enable the bidirectional transference of adipose fat and blood glucose from the liver, and are a major component of human skin oils. (Wikipedia) De novo biosynthesis of triglycerides is also known as the phosphatidic acid pathway, and it is mainly associated with the liver and adipose tissue. All membrane-localized enzymes are coloured dark green in the image. First, dihydroxyacetone phosphate (or glycerone phosphate) from glycolysis is used by the cytosolic enzyme glycerol-3-phosphate dehydrogenase [NAD(+)] to synthesize sn-glycerol 3-phosphate. Second, the mitochondrial outer membrane enzyme glycerol-3-phosphate acyltransferase esterifies an acyl-group to the sn-1 position of sn-glycerol 3-phosphate to form 1-acyl-sn-glycerol 3-phosphate (lysophosphatidic acid or LPA). The next three steps are localized to the endoplasmic reticulum membrane. The enzyme 1-acyl-sn-glycerol-3-phosphate acyltransferase converts LPA into phosphatidic acid (1,2-diacyl-sn-glycerol 3-phosphate) by esterifying an acyl-group to the sn-2 position of the glycerol backbone. Next, magnesium-dependent phosphatidate phosphatase catalyzes the conversion of phosphatidic acid into diacylglycerol. Last, the enzyme diacylglycerol O-acyltransferase synthesizes triacylglycerol from diacylglycerol and a fatty acyl-CoA.

## Reactions among these elements
1. Dihydroxyacetone phosphate + NADH => Glycerol 3-phosphate + NAD; catalyst: Glycerol-3-phosphate dehydrogenase [NAD(+)], cytoplasmic (GPD1)
2. Erucoyl-CoA + Glycerol 3-phosphate => Coenzyme A + LysoPA(22:1(13Z)/0:0); catalyst: Glycerol-3-phosphate acyltransferase (GNPAT)
3. LysoPA(22:1(13Z)/0:0) + Linoleoyl-CoA => Coenzyme A + PA(22:1(13Z)/18:2(9Z,12Z)); catalyst: 1-Acyl-sn-glycerol-3-phosphate acyltransferase
4. PA(22:1(13Z)/18:2(9Z,12Z)) + Water => DG(22:1(13Z)/18:2(9Z,12Z)/0:0) + Phosphate; catalyst: Phosphatidate phosphatase
5. DG(22:1(13Z)/18:2(9Z,12Z)/0:0) + Arachidonyl-CoA => TG(22:1(13Z)/18:2(9Z,12Z)/20:4(5Z,8Z,11Z,14Z)) + Coenzyme A; catalyst: Diacylglycerol O-acyltransferase

## Proteins
Glycerol-3-phosphate dehydrogenase [NAD(+)], cytoplasmic (GPD1, Q5EA88)

## Metabolites
Arachidonyl-CoA; Coenzyme A; DG(22:1(13Z)/18:2(9Z,12Z)/0:0); Dihydroxyacetone phosphate; Erucoyl-CoA; Glycerol 3-phosphate; Hydrogen Ion; Linoleoyl-CoA; LysoPA(22:1(13Z)/0:0); NAD; NADH; PA(22:1(13Z)/18:2(9Z,12Z)); Phosphate; TG(22:1(13Z)/18:2(9Z,12Z)/20:4(5Z,8Z,11Z,14Z)); Water